NAD Metabolism in an organism or community that the file does not name
Subsystem of SRR9275310.asm1 (Gibbons-Lab/2021_microbiome_course_data), a genome-scale metabolic model of an organism or community that the file does not name. It holds 5 reactions and 3 genes.
The model file names no subsystems; reactions are grouped by the subsystem or pathway that their identifiers have in BiGG, VMH, KEGG or MetaCyc, so a group may be only a fragment of its pathway.

1. Nicotinate-mononucleotide adenylyltransferase (NADS2), EC 6.3.5.1
   ATP + Deamino-NAD+ + L-Glutamine + H2O => AMP + L-Glutamate + H+ + NAD+ + Diphosphate  (cytosol)
   Genes: k141_188_1

2. Nicotinamide ribonucleotide phosphohydrolase (NMNHYD), EC 3.1.3.-, 3.1.3.5
   H2O + NMN => Phosphate + N Ribosylnicotinamide  (cytosol)
   Genes: k141_1411_26

3. Purine nucleoside phosphorylase (PNP), EC 2.4.2.1
   Phosphate + N Ribosylnicotinamide <=> H+ + Nicotinamide + Alpha-D-Ribose 1-phosphate  (cytosol)
   Genes: k141_1778_12

4. Nucleotide phosphatase (NP1), EC 2.4.2.1
   H+ + Nicotinate + Alpha-D-Ribose 1-phosphate => Nicotinate D-ribonucleoside + Phosphate  (cytosol)
   Genes: k141_1778_12

5. 5'-nucleotidase (NT5C), EC 3.1.3.-, 3.1.3.5
   H2O + Nicotinate D-ribonucleotide => Nicotinate D-ribonucleoside + Phosphate  (cytosol)
   Genes: k141_1411_26